Xenobiotics metabolism in Helicobacter pylori GAM83Bi
Subsystem of AGORA2 Helicobacter pylori GAM83Bi, a genome-scale metabolic model of Helicobacter pylori GAM83Bi, version 2.01. It holds 23 reactions and 13 genes.
Reactions are grouped by the subsystem they have in other AGORA2 strains.

1. alcophosphamide:NAD+ oxidoreductase (APOR)
   Aldophosphamide + H+ + NADH <-> Alcophosphamide + NAD+  (cytoplasm)
   Genes: HMPREF1427_RS02515 or HMPREF1427_RS07045 or WP_025451526.1

2. 2-carboxybenzaldehyde dehydrogenase (CBZALDDH)
   H2O + NAD+ + o-Formylbenzoic acid <-> 2 H+ + NADH + Phthalate  (cytoplasm)
   Genes: HMPREF1427_RS08895 or WP_001966315.1

3. 2-chloro-2,5-dihydro-5-oxofuran-2-acetate lyase (CDHOFAL)
   H+ + 2,3,5-Trichloro-cis,cis-muconate <-> Hydrochloric Acid + 2,5-Dichloro-carboxymethylenebut-2-en-4-olide  (cytoplasm)
   Genes: WP_001966173.1

4. 3-Chloro-cis,cis-muconate cycloisomerisation (CLMCI)
   3-Chloro-cis,cis-muconate + H+ <-> Hydrochloric Acid + 4-Carboxymethylenebut-2-en-4-olide  (cytoplasm)
   Genes: WP_001966173.1

5. 2,5-Dichloro-cis,cis-muconate synthase (DCMS)
   Hydrochloric Acid + trans-2-Chlorodienelactone <-> 2,5-Dichloro-cis,cis-muconate + H+  (cytoplasm)
   Genes: WP_001966173.1

6. cis-3-Chloro-2-propene-1-ol:NAD+ oxidoreductase (CLPOR)
   cis-3-Chloro-2-propene-1-ol + NAD+ <-> cis-3-Chloroallyl aldehyde + H+ + NADH  (cytoplasm)
   Genes: HMPREF1427_RS02515 or HMPREF1427_RS07045 or WP_025451526.1

7. 5-deoxy-5-fluorocytidine aminohydrolase (DOFCAH)
   5-Deoxy-5-fluorocytidine + H2O + H+ <-> 5-Deoxy-5-fluorouridine + Ammonium  (cytoplasm)
   Genes: HMPREF1427_RS08050

8. formaldehyde:NAD+ oxidoreductase (mycothiol-formylating) (FALDOR)
   formaldehyde + Mycothiol + NAD+ <-> H+ + NADH + S-Formylmycothiol  (cytoplasm)
   Genes: WP_001966315.1 or HMPREF1427_RS08895

9. 5-fluoromuconolactone lyase (decyclizing) (FMLL)
   2-Fluoro-cis,cis-muconate + H+ <-> 5-Fluoromuconolactone  (cytoplasm)
   Genes: WP_001966173.1

10. 5-fluorouridine monophosphate:diphosphate phospho-alpha-D-ribosyl-transferase (FUMNPRT)
   5-Fluorouracil + H+ + 5-Phospho-alpha-D-ribose 1-diphosphate <-> 5-Fluorouridine monophosphate + Diphosphate  (cytoplasm)
   Genes: WP_025451626.1

11. ATP:guanidinoethyyl-methyl-phosphate phosphotransferase (GEMPPT)
   ATP + Guanidinoethyl methyl phosphate <-> ADP + H+ + N-Phosphoguanidinoethyl methyl phosphate  (cytoplasm)
   Genes: HMPREF1427_RS02650

12. Trichloroethanol:NAD+ Oxidoreductase (HMR_7038), EC 1.1.1.1
   Chloral Hydrate + H+ + NADH -> Trichloroethanol + H2O + NAD+  (cytoplasm)
   Genes: HMPREF1427_RS07045 or WP_025451526.1 or HMPREF1427_RS02515

13. 4-Hydroxymethylsalicylaldehyde: NAD+ Oxidoreductase (HMSALDOR)
   2-Hydroxy-4-hydroxymethyl-benzaldehyde + H2O + NAD+ <-> 4-Hydroxymethylsalicylate + 2 H+ + NADH  (cytoplasm)
   Genes: HMPREF1427_RS08895 or WP_001966315.1

14. 1-Hydroxy-2-naphthaldehyde: NAD+ Oxidoreductase (HNALDOR)
   1-Hydroxy-2-naphthaldehyde + H2O + NAD+ <-> 1-Hydroxy-2-naphthoate + 2 H+ + NADH  (cytoplasm)
   Genes: WP_001966315.1 or HMPREF1427_RS08895

15. 4-hydroxy-5-phenyltetrahydro-1,3-oxazin-2-one:NAD+ oxidoreductase (HPTHOOR)
   4-Hydroxy-5-phenyltetrahydro-1,3-oxazin-2-one + NAD+ <-> 5-Phenyl-1,3-oxazinane-2,4-dione + H+ + NADH  (cytoplasm)
   Genes: HMPREF1427_RS02515 or WP_025451526.1 or HMPREF1427_RS07045

16. ATP:5-methyldeoxycytidine-5-phosphate phosphotransferase (MDOCPPT)
   ATP + Deoxy-5-methylcytidylate <-> 5-Methyldeoxycytidine diphosphate + ADP  (cytoplasm)
   Genes: WP_001148063.1

17. 3-Methylsalicylaldehyde: NAD+ Oxidoreductase (MSALDOR)
   H2O + 2-Hydroxy-3-methylbenzaldehyde + NAD+ <-> 3-Methylsalicylate + 2 H+ + NADH  (cytoplasm)
   Genes: HMPREF1427_RS08895 or WP_001966315.1

18. 1-Naphthaldehyde: NAD+ Oxidoreductase (NPTHALDOR)
   1-Naphthaldehyde + H2O + NAD+ <-> alpha-Naphthoic acid + 2 H+ + NADH  (cytoplasm)
   Genes: WP_001966315.1 or HMPREF1427_RS08895

19. 2-Naphthaldehyde: NAD+ Oxidoreductase (NPTHLTOR)
   2-Naphthaldehyde + H2O + NAD+ <-> beta-Naphthoic acid + 2 H+ + NADH  (cytoplasm)
   Genes: WP_001966315.1 or HMPREF1427_RS08895

20. 2-phenyl-1,3-propanediol monocarbamate:NAD+ oxidoreductase (PPDMCOR)
   2-Phenyl-1,3-propanediol monocarbamate + NAD+ <-> 3-Carbamoyl-2-phenylpropionaldehyde + H+ + NADH  (cytoplasm)
   Genes: HMPREF1427_RS07045 or WP_025451526.1 or HMPREF1427_RS02515

21. trans-3-Chloro-2-propene-1-ol:NAD+ oxidoreductase (TCLPOR)
   NAD+ + trans-3-Chloro-2-propene-1-ol <-> H+ + NADH + trans-3-Chloroallyl aldehyde  (cytoplasm)
   Genes: HMPREF1427_RS02515 or HMPREF1427_RS07045 or WP_025451526.1

22. 6-thioinosine 5-monophosphate:NAD+ oxidoreductase (TIMNPOR)
   6-Thioinosine 5-monophosphate + H2O + NAD+ <-> 6-Thioxanthine 5-monophosphate + H+ + NADH  (cytoplasm)
   Genes: WP_001221686.1

23. ATP:viomycin O-phosphotransferase (VMCNPT)
   ATP + Viomycin <-> ADP + H+ + O-Phosphoviomycin  (cytoplasm)
   Genes: HMPREF1427_RS05595 or WP_001965443.1